AGORA2 Escherichia coli TW10828: Transport, periplasmatic (part 1 of 6)
Organism: Escherichia coli TW10828
1142 reactions.

1. 1,5-Diaminopentane diffusion extracellular to periplasm (15DAPtex)
   1,5-Diaminopentane [extracellular space] <=> 1,5-Diaminopentane [periplasm]

2. Lysine/Cadaverine antiporter, periplasmatic (CADVtpp)
   1,5-Diaminopentane [cytosol] + H+ [periplasm] + L-lysine [periplasm] <=> 1,5-Diaminopentane [periplasm] + H+ [cytosol] + L-lysine [cytosol]

3. L-lysine reversible transport via proton symport, periplasmatic (LYSt2rpp)
   H+ [periplasm] + L-lysine [periplasm] <=> H+ [cytosol] + L-lysine [cytosol]

4. L-lysine transport out via proton antiport (cytoplasm to extracellular), periplasmatic (LYSt3pp)
   H+ [periplasm] + L-lysine [cytosol] => H+ [cytosol] + L-lysine [periplasm]

5. L-lysine diffusion extracellular to periplasm (LYS_Ltex)
   L-lysine [extracellular space] <=> L-lysine [periplasm]

6. 1,5-Diaminopentane (cadaverine) export, periplasmatic (15DAPtpp)
   1,5-Diaminopentane [cytosol] => 1,5-Diaminopentane [periplasm]

7. 1-hydroxy S-ibuprofen-glucuronide diffusion extracellular to periplasm (1HIBUPGLU_Stex)
   1-hydroxy S-ibuprofen-glucuronide [extracellular space] <=> 1-hydroxy S-ibuprofen-glucuronide [periplasm]

8. Glucuronate transport in via proton symport (in),1-hydroxy S-ibuprofen-glucuronide, periplasmatic (1HIBUPGLU_St2pp)
   1-hydroxy S-ibuprofen-glucuronide [periplasm] + H+ [periplasm] => 1-hydroxy S-ibuprofen-glucuronide [cytosol] + H+ [cytosol]

9. beta-glucuronidase reaction product export,1-hydroxy S-ibuprofen, periplasmatic (1HIBUP_Stepp)
   1-hydroxy S-ibuprofen [cytosol] => 1-hydroxy S-ibuprofen [periplasm]

10. 1-hydroxy S-ibuprofen diffusion extracellular to periplasm (1HIBUP_Stex)
   1-hydroxy S-ibuprofen [extracellular space] <=> 1-hydroxy S-ibuprofen [periplasm]

11. 1-OH-midazolam-glucuronide diffusion extracellular to periplasm (1HMDGLUCtex)
   1-OH-midazolam-glucuronide [extracellular space] <=> 1-OH-midazolam-glucuronide [periplasm]

12. Glucuronate transport in via proton symport 1-OH-midazolam-glucuronide, periplasmatic (1HMDGLUCt2pp)
   1-OH-midazolam-glucuronide [periplasm] + H+ [periplasm] => 1-OH-midazolam-glucuronide [cytosol] + H+ [cytosol]

13. beta-glucuronidase reaction product export 1-OH-midazolam, periplasmatic (1OHMDZtepp)
   1-OH-midazolam [cytosol] => 1-OH-midazolam [periplasm]

14. 1-OH-midazolam diffusion extracellular to periplasm (1OHMDZtex)
   1-OH-midazolam [extracellular space] <=> 1-OH-midazolam [periplasm]

15. 2-Dehydro-3-deoxy-D-gluconate diffusion extracellular to periplasm (2DDGLCNtex)
   2-Dehydro-3-deoxy-D-gluconate [extracellular space] <=> 2-Dehydro-3-deoxy-D-gluconate [periplasm]

16. 2-dehydro-3-deoxy-D-gluconate transport via proton symport, reversible, periplasmatic (DDGLCNt2rpp)
   2-Dehydro-3-deoxy-D-gluconate [periplasm] + H+ [periplasm] <=> 2-Dehydro-3-deoxy-D-gluconate [cytosol] + H+ [cytosol]

17. 2-Demethylmenaquinone 8 diffusion extracellular to periplasm (2DMMQ8tex)
   2-Demethylmenaquinone 8 [extracellular space] <=> 2-Demethylmenaquinone 8 [periplasm]

18. 2-Demethylmenaquinone 8 uptake via ABC transporter, periplasmatic (2DMMQ8abcpp)
   2-Demethylmenaquinone 8 [periplasm] + ATP [cytosol] + H2O [cytosol] => 2-Demethylmenaquinone 8 [cytosol] + ADP [cytosol] + H+ [cytosol] + phosphate [cytosol]

19. 2-hydroxy-atorvastatin-acyl-glucuronide diffusion extracellular to periplasm (2HATVACIDGLUCtex)
   2-hydroxy-atorvastatin-acyl-glucuronide [extracellular space] <=> 2-hydroxy-atorvastatin-acyl-glucuronide [periplasm]

20. Glucuronate transport in via proton symport 2-hydroxy-atorvastatin-acyl-glucuronide, periplasmatic (2HATVACIDGLUCt2pp)
   2-hydroxy-atorvastatin-acyl-glucuronide [periplasm] + H+ [periplasm] => 2-hydroxy-atorvastatin-acyl-glucuronide [cytosol] + H+ [cytosol]

21. beta-glucuronidase reaction product export 2-hydroxy-atorvastatin-acid / ortho-hydroxy-atorvastatin acid, periplasmatic (2HATVACIDtepp)
   2-hydroxy-atorvastatin-acid / ortho-hydroxy-atorvastatin acid [cytosol] => 2-hydroxy-atorvastatin-acid / ortho-hydroxy-atorvastatin acid [periplasm]

22. 2-hydroxy-atorvastatin-acid / ortho-hydroxy-atorvastatin acid diffusion extracellular to periplasm (2HATVACIDtex)
   2-hydroxy-atorvastatin-acid / ortho-hydroxy-atorvastatin acid [extracellular space] <=> 2-hydroxy-atorvastatin-acid / ortho-hydroxy-atorvastatin acid [periplasm]

23. 2-hydroxy-atorvastatin-lactone-glucuronide diffusion extracellular to periplasm (2HATVLACGLUCtex)
   2-hydroxy-atorvastatin-lactone-glucuronide [extracellular space] <=> 2-hydroxy-atorvastatin-lactone-glucuronide [periplasm]

24. Glucuronate transport in via proton symport 2-hydroxy-atorvastatin-lactone-glucuronide, periplasmatic (2HATVLACGLUCt2pp)
   2-hydroxy-atorvastatin-lactone-glucuronide [periplasm] + H+ [periplasm] => 2-hydroxy-atorvastatin-lactone-glucuronide [cytosol] + H+ [cytosol]

25. beta-glucuronidase reaction product export 2-hydroxy-atorvastatin-lactone / ortho-hydroxy-atorvastatin lactone, periplasmatic (2HATVLACtepp)
   2-hydroxy-atorvastatin-lactone / ortho-hydroxy-atorvastatin lactone [cytosol] => 2-hydroxy-atorvastatin-lactone / ortho-hydroxy-atorvastatin lactone [periplasm]

26. 2-hydroxy-atorvastatin-lactone / ortho-hydroxy-atorvastatin lactone diffusion extracellular to periplasm (2HATVLACtex)
   2-hydroxy-atorvastatin-lactone / ortho-hydroxy-atorvastatin lactone [extracellular space] <=> 2-hydroxy-atorvastatin-lactone / ortho-hydroxy-atorvastatin lactone [periplasm]

27. 2-hydroxy S-ibuprofen-glucuronide diffusion extracellular to periplasm (2HIBUPGLU_Stex)
   2-hydroxy S-ibuprofen-glucuronide [extracellular space] <=> 2-hydroxy S-ibuprofen-glucuronide [periplasm]

28. Glucuronate transport in via proton symport (in),2-hydroxy S-ibuprofen-glucuronide, periplasmatic (2HIBUPGLU_St2pp)
   2-hydroxy S-ibuprofen-glucuronide [periplasm] + H+ [periplasm] => 2-hydroxy S-ibuprofen-glucuronide [cytosol] + H+ [cytosol]

29. beta-glucuronidase reaction product export,2-hydroxy-S-ibuprofen, periplasmatic (2HIBUP_Stepp)
   2-hydroxy-S-ibuprofen [cytosol] => 2-hydroxy-S-ibuprofen [periplasm]

30. 2-hydroxy-S-ibuprofen diffusion extracellular to periplasm (2HIBUP_Stex)
   2-hydroxy-S-ibuprofen [extracellular space] <=> 2-hydroxy-S-ibuprofen [periplasm]

31. 2-Hydroxyphenylacetate diffusion extracellular to periplasm (2HYOXPLACtex)
   2-Hydroxyphenylacetate [extracellular space] <=> 2-Hydroxyphenylacetate [periplasm]

32. 2-Hydroxyphenylacetate transport in via proton symport reversible, periplasmatic (2HYOXPLACt2rpp)
   2-Hydroxyphenylacetate [periplasm] + H+ [periplasm] <=> 2-Hydroxyphenylacetate [cytosol] + H+ [cytosol]

33. 2-Oxobutanoate diffusion extracellular to periplasm (2OBUTtex)
   2-Oxobutanoate [extracellular space] <=> 2-Oxobutanoate [periplasm]

34. 2-Oxobutanoate transport via proton symport, reversible, periplasmatic (2OBUTt2rpp)
   2-Oxobutanoate [periplasm] + H+ [periplasm] <=> 2-Oxobutanoate [cytosol] + H+ [cytosol]

35. 2-Hydroxy Carbamazepine Glucuronide diffusion extracellular to periplasm (2OH_CBZ_GLCtex)
   2-Hydroxy Carbamazepine Glucuronide [extracellular space] <=> 2-Hydroxy Carbamazepine Glucuronide [periplasm]

36. Glucuronate transport in via proton symport 2-Hydroxy Carbamazepine Glucuronide, periplasmatic (2OH_CBZ_GLCt2pp)
   2-Hydroxy Carbamazepine Glucuronide [periplasm] + H+ [periplasm] => 2-Hydroxy Carbamazepine Glucuronide [cytosol] + H+ [cytosol]

37. beta-glucuronidase reaction product export 2-Hydroxycarbamazepine, periplasmatic (2OH_CBZtepp)
   2-Hydroxycarbamazepine [cytosol] => 2-Hydroxycarbamazepine [periplasm]

38. 2-Hydroxycarbamazepine diffusion extracellular to periplasm (2OH_CBZtex)
   2-Hydroxycarbamazepine [extracellular space] <=> 2-Hydroxycarbamazepine [periplasm]

39. 2-Hydroxymetronidazole Glucuronide diffusion extracellular to periplasm (2OH_MTZ_GLCtex)
   2-Hydroxymetronidazole Glucuronide [extracellular space] <=> 2-Hydroxymetronidazole Glucuronide [periplasm]

40. Glucuronate transport in via proton symport 2-Hydroxymetronidazole Glucuronide, periplasmatic (2OH_MTZ_GLCt2pp)
   2-Hydroxymetronidazole Glucuronide [periplasm] + H+ [periplasm] => 2-Hydroxymetronidazole Glucuronide [cytosol] + H+ [cytosol]

41. beta-glucuronidase reaction product export 2-Hydroxymetronidazole, periplasmatic (2OH_MTZtepp)
   2-Hydroxymetronidazole [cytosol] => 2-Hydroxymetronidazole [periplasm]

42. 2-Hydroxymetronidazole diffusion extracellular to periplasm (2OH_MTZtex)
   2-Hydroxymetronidazole [extracellular space] <=> 2-Hydroxymetronidazole [periplasm]

43. (3,4-dihydroxyphenyl)acetate diffusion extracellular to periplasm (34DHPHAtex)
   (3,4-dihydroxyphenyl)acetate [extracellular space] <=> (3,4-dihydroxyphenyl)acetate [periplasm]

44. (3,4-dihydroxyphenyl)acetate transport in via proton symport reversible, periplasmatic (34DHPHAt2rpp)
   (3,4-dihydroxyphenyl)acetate [periplasm] + H+ [periplasm] <=> (3,4-dihydroxyphenyl)acetate [cytosol] + H+ [cytosol]

45. 3-hydroxy S-ibuprofen-glucuronide diffusion extracellular to periplasm (3HIBUPGLU_Stex)
   3-hydroxy S-ibuprofen-glucuronide [extracellular space] <=> 3-hydroxy S-ibuprofen-glucuronide [periplasm]

46. Glucuronate transport in via proton symport (in),3-hydroxy S-ibuprofen-glucuronide, periplasmatic (3HIBUPGLU_St2pp)
   3-hydroxy S-ibuprofen-glucuronide [periplasm] + H+ [periplasm] => 3-hydroxy S-ibuprofen-glucuronide [cytosol] + H+ [cytosol]

47. beta-glucuronidase reaction product export,3-hydroxy S-ibuprofen, periplasmatic (3HIBUP_Stepp)
   3-hydroxy S-ibuprofen [cytosol] => 3-hydroxy S-ibuprofen [periplasm]

48. 3-hydroxy S-ibuprofen diffusion extracellular to periplasm (3HIBUP_Stex)
   3-hydroxy S-ibuprofen [extracellular space] <=> 3-hydroxy S-ibuprofen [periplasm]

49. 3-Hydroxyphenylacetate diffusion extracellular to periplasm (3HPHACtex)
   3-Hydroxyphenylacetate [extracellular space] <=> 3-Hydroxyphenylacetate [periplasm]

50. 3-Hydroxyphenylacetate transport in via proton symport reversible, periplasmatic (33HPHACt2rpp)
   3-Hydroxyphenylacetate [periplasm] + H+ [periplasm] <=> 3-Hydroxyphenylacetate [cytosol] + H+ [cytosol]

51. beta-glucuronidase reaction product export 3-methoxy-acetaminophen, periplasmatic (3MEACMPtepp)
   3-methoxy-acetaminophen [cytosol] => 3-methoxy-acetaminophen [periplasm]

52. 3-methoxy-acetaminophen diffusion extracellular to periplasm (3MEACMPtex)
   3-methoxy-acetaminophen [extracellular space] <=> 3-methoxy-acetaminophen [periplasm]

53. 3-Hydroxy Carbamazepine Glucuronide diffusion extracellular to periplasm (3OH_CBZ_GLCtex)
   3-Hydroxy Carbamazepine Glucuronide [extracellular space] <=> 3-Hydroxy Carbamazepine Glucuronide [periplasm]

54. Glucuronate transport in via proton symport 3-Hydroxy Carbamazepine Glucuronide, periplasmatic (3OH_CBZ_GLCt2pp)
   3-Hydroxy Carbamazepine Glucuronide [periplasm] + H+ [periplasm] => 3-Hydroxy Carbamazepine Glucuronide [cytosol] + H+ [cytosol]

55. beta-glucuronidase reaction product export 3-Hydroxycarbamazepine, periplasmatic (3OH_CBZtepp)
   3-Hydroxycarbamazepine [cytosol] => 3-Hydroxycarbamazepine [periplasm]

56. 3-Hydroxycarbamazepine diffusion extracellular to periplasm (3OH_CBZtex)
   3-Hydroxycarbamazepine [extracellular space] <=> 3-Hydroxycarbamazepine [periplasm]

57. 3-Hydroxydesloratadine Glucuronide diffusion extracellular to periplasm (3OH_DLOR_GLCtex)
   3-Hydroxydesloratadine Glucuronide [extracellular space] <=> 3-Hydroxydesloratadine Glucuronide [periplasm]

58. Glucuronate transport in via proton symport 3-Hydroxydesloratadine Glucuronide, periplasmatic (3OH_DLOR_GLCt2pp)
   3-Hydroxydesloratadine Glucuronide [periplasm] + H+ [periplasm] => 3-Hydroxydesloratadine Glucuronide [cytosol] + H+ [cytosol]

59. beta-glucuronidase reaction product export 3-Hydroxydesloratadine, periplasmatic (3OH_DLORtepp)
   3-Hydroxydesloratadine [cytosol] => 3-Hydroxydesloratadine [periplasm]

60. 3-Hydroxydesloratadine diffusion extracellular to periplasm (3OH_DLORtex)
   3-Hydroxydesloratadine [extracellular space] <=> 3-Hydroxydesloratadine [periplasm]

61. 3-Hydroxy N-Desethylamiodarone Glucuronide (3-Hydroxy_MDEA_Glc) (M15) diffusion extracellular to periplasm (3OH_MDEA_GLCtex)
   3-Hydroxy N-Desethylamiodarone Glucuronide (3-Hydroxy_MDEA_Glc) (M15) [extracellular space] <=> 3-Hydroxy N-Desethylamiodarone Glucuronide (3-Hydroxy_MDEA_Glc) (M15) [periplasm]

62. Glucuronate transport in via proton symport 3-Hydroxy N-Desethylamiodarone Glucuronide (3-Hydroxy_MDEA_Glc) (M15), periplasmatic (3OH_MDEA_GLCt2pp)
   3-Hydroxy N-Desethylamiodarone Glucuronide (3-Hydroxy_MDEA_Glc) (M15) [periplasm] + H+ [periplasm] => 3-Hydroxy N-Desethylamiodarone Glucuronide (3-Hydroxy_MDEA_Glc) (M15) [cytosol] + H+ [cytosol]

63. beta-glucuronidase reaction product export 3-Hydroxy N-Desethylamiodarone (3-Hydroxy_MDEA) (M8), periplasmatic (3OH_MDEAtepp)
   3-Hydroxy N-Desethylamiodarone (3-Hydroxy_MDEA) (M8) [cytosol] => 3-Hydroxy N-Desethylamiodarone (3-Hydroxy_MDEA) (M8) [periplasm]

64. 3-Hydroxy N-Desethylamiodarone (3-Hydroxy_MDEA) (M8) diffusion extracellular to periplasm (3OH_MDEAtex)
   3-Hydroxy N-Desethylamiodarone (3-Hydroxy_MDEA) (M8) [extracellular space] <=> 3-Hydroxy N-Desethylamiodarone (3-Hydroxy_MDEA) (M8) [periplasm]

65. 3-Hydroxymorphinan O-Glucuronide diffusion extracellular to periplasm (3OH_MXN_GLCtex)
   3-Hydroxymorphinan O-Glucuronide [extracellular space] <=> 3-Hydroxymorphinan O-Glucuronide [periplasm]

66. Glucuronate transport in via proton symport 3-Hydroxymorphinan O-Glucuronide, periplasmatic (3OH_MXN_GLCt2pp)
   3-Hydroxymorphinan O-Glucuronide [periplasm] + H+ [periplasm] => 3-Hydroxymorphinan O-Glucuronide [cytosol] + H+ [cytosol]

67. beta-glucuronidase reaction product export 3-Hydroxymorphinan, periplasmatic (3OH_MXNtepp)
   3-Hydroxymorphinan [cytosol] => 3-Hydroxymorphinan [periplasm]

68. 3-Hydroxymorphinan diffusion extracellular to periplasm (3OH_MXNtex)
   3-Hydroxymorphinan [extracellular space] <=> 3-Hydroxymorphinan [periplasm]

69. 4-Aminobutanoate diffusion extracellular to periplasm (4ABUTtex)
   4-Aminobutanoate [extracellular space] <=> 4-Aminobutanoate [periplasm]

70. 4-aminobutyrate reversible transport in via proton symport, irreversible, periplasmatic (ABUTt2pp)
   4-Aminobutanoate [periplasm] + H+ [periplasm] => 4-Aminobutanoate [cytosol] + H+ [cytosol]

71. 4-aminobutyrate/glutamate antiport, periplasmatic (GLUABUTt7pp)
   4-Aminobutanoate [cytosol] + L-glutamate [periplasm] <=> 4-Aminobutanoate [periplasm] + L-glutamate [cytosol]

72. 4-Aminobenzoate diffusion extracellular to periplasm (4ABZtex)
   4-Aminobenzoate [extracellular space] <=> 4-Aminobenzoate [periplasm]

73. 4-aminobenzoic acid transport via proton symport, periplasmatic (4ABZt2pp)
   4-Aminobenzoate [periplasm] + H+ [periplasm] => 4-Aminobenzoate [cytosol] + H+ [cytosol]

74. 4-Dehydroxytempol 1-O-Glucuronide diffusion extracellular to periplasm (4DH_TPNO_1GLCtex)
   4-Dehydroxytempol 1-O-Glucuronide [extracellular space] <=> 4-Dehydroxytempol 1-O-Glucuronide [periplasm]

75. Glucuronate transport in via proton symport 4-Dehydroxytempol 1-O-Glucuronide, periplasmatic (4DH_TPNO_1GLCt2pp)
   4-Dehydroxytempol 1-O-Glucuronide [periplasm] + H+ [periplasm] => 4-Dehydroxytempol 1-O-Glucuronide [cytosol] + H+ [cytosol]

76. beta-glucuronidase reaction product export 4-Dehydroxytempol, periplasmatic (4DH_TPNOtepp)
   4-Dehydroxytempol [cytosol] => 4-Dehydroxytempol [periplasm]

77. 4-Dehydroxytempol diffusion extracellular to periplasm (4DH_TPNOtex)
   4-Dehydroxytempol [extracellular space] <=> 4-Dehydroxytempol [periplasm]

78. 4-OH-midazolam-glucuronide diffusion extracellular to periplasm (4HMDGLUCtex)
   4-OH-midazolam-glucuronide [extracellular space] <=> 4-OH-midazolam-glucuronide [periplasm]

79. Glucuronate transport in via proton symport 4-OH-midazolam-glucuronide, periplasmatic (4HMDGLUCt2pp)
   4-OH-midazolam-glucuronide [periplasm] + H+ [periplasm] => 4-OH-midazolam-glucuronide [cytosol] + H+ [cytosol]

80. beta-glucuronidase reaction product export 4-OH-midazolam, periplasmatic (4OHMDZtepp)
   4-OH-midazolam [cytosol] => 4-OH-midazolam [periplasm]

81. 4-OH-midazolam diffusion extracellular to periplasm (4OHMDZtex)
   4-OH-midazolam [extracellular space] <=> 4-OH-midazolam [periplasm]

82. 4-Hydroxydiclofenac Glucuronide diffusion extracellular to periplasm (4OH_DCF_GLCtex)
   4-Hydroxydiclofenac Glucuronide [extracellular space] <=> 4-Hydroxydiclofenac Glucuronide [periplasm]

83. Glucuronate transport in via proton symport 4-Hydroxydiclofenac Glucuronide, periplasmatic (4OH_DCF_GLCt2pp)
   4-Hydroxydiclofenac Glucuronide [periplasm] + H+ [periplasm] => 4-Hydroxydiclofenac Glucuronide [cytosol] + H+ [cytosol]

84. beta-glucuronidase reaction product export 4-Hydroxydiclofenac, periplasmatic (4OH_DCFtepp)
   4-Hydroxydiclofenac [cytosol] => 4-Hydroxydiclofenac [periplasm]

85. 4-Hydroxydiclofenac diffusion extracellular to periplasm (4OH_DCFtex)
   4-Hydroxydiclofenac [extracellular space] <=> 4-Hydroxydiclofenac [periplasm]

86. 4-Hydroxybenzyl Ketoprofen Glucuronide diffusion extracellular to periplasm (4OH_KP_GLCtex)
   4-Hydroxybenzyl Ketoprofen Glucuronide [extracellular space] <=> 4-Hydroxybenzyl Ketoprofen Glucuronide [periplasm]

87. Glucuronate transport in via proton symport 4-Hydroxybenzyl Ketoprofen Glucuronide, periplasmatic (4OH_KP_GLCt2pp)
   4-Hydroxybenzyl Ketoprofen Glucuronide [periplasm] + H+ [periplasm] => 4-Hydroxybenzyl Ketoprofen Glucuronide [cytosol] + H+ [cytosol]

88. beta-glucuronidase reaction product export 4-Hydroxybenzyl Ketoprofen, periplasmatic (4OH_KPtepp)
   4-Hydroxybenzyl Ketoprofen [cytosol] => 4-Hydroxybenzyl Ketoprofen [periplasm]

89. 4-Hydroxybenzyl Ketoprofen diffusion extracellular to periplasm (4OH_KPtex)
   4-Hydroxybenzyl Ketoprofen [extracellular space] <=> 4-Hydroxybenzyl Ketoprofen [periplasm]

90. 4-Hydroxy Levamisole Glucuronide diffusion extracellular to periplasm (4OH_LEVOLE_GLCtex)
   4-Hydroxy Levamisole Glucuronide [extracellular space] <=> 4-Hydroxy Levamisole Glucuronide [periplasm]

91. Glucuronate transport in via proton symport 4-Hydroxy Levamisole Glucuronide, periplasmatic (4OH_LEVOLE_GLCt2pp)
   4-Hydroxy Levamisole Glucuronide [periplasm] + H+ [periplasm] => 4-Hydroxy Levamisole Glucuronide [cytosol] + H+ [cytosol]

92. beta-glucuronidase reaction product export 4-Hydroxy Levamisole (M1), periplasmatic (4OH_LEVOLEtepp)
   4-Hydroxy Levamisole (M1) [cytosol] => 4-Hydroxy Levamisole (M1) [periplasm]

93. 4-Hydroxy Levamisole (M1) diffusion extracellular to periplasm (4OH_LEVOLEtex)
   4-Hydroxy Levamisole (M1) [extracellular space] <=> 4-Hydroxy Levamisole (M1) [periplasm]

94. 4-Hydroxymethamphetamine Glucuronide diffusion extracellular to periplasm (4OH_METH_GLCtex)
   4-Hydroxymethamphetamine Glucuronide [extracellular space] <=> 4-Hydroxymethamphetamine Glucuronide [periplasm]

95. Glucuronate transport in via proton symport 4-Hydroxymethamphetamine Glucuronide, periplasmatic (4OH_METH_GLCt2pp)
   4-Hydroxymethamphetamine Glucuronide [periplasm] + H+ [periplasm] => 4-Hydroxymethamphetamine Glucuronide [cytosol] + H+ [cytosol]

96. beta-glucuronidase reaction product export 4-Hydroxymethamphetamine, periplasmatic (4OH_METHtepp)
   4-Hydroxymethamphetamine [cytosol] => 4-Hydroxymethamphetamine [periplasm]

97. 4-Hydroxymethamphetamine diffusion extracellular to periplasm (4OH_METHtex)
   4-Hydroxymethamphetamine [extracellular space] <=> 4-Hydroxymethamphetamine [periplasm]

98. 4-Hydroxypropranolol Glucuronide diffusion extracellular to periplasm (4OH_PROPL_GLCtex)
   4-Hydroxypropranolol Glucuronide [extracellular space] <=> 4-Hydroxypropranolol Glucuronide [periplasm]

99. Glucuronate transport in via proton symport 4-Hydroxypropranolol Glucuronide, periplasmatic (4OH_PROPL_GLCt2pp)
   4-Hydroxypropranolol Glucuronide [periplasm] + H+ [periplasm] => 4-Hydroxypropranolol Glucuronide [cytosol] + H+ [cytosol]

100. beta-glucuronidase reaction product export 4-Hydroxypropanolol, periplasmatic (4OH_PROPLtepp)
   4-Hydroxypropanolol [cytosol] => 4-Hydroxypropanolol [periplasm]

101. 4-Hydroxypropanolol diffusion extracellular to periplasm (4OH_PROPLtex)
   4-Hydroxypropanolol [extracellular space] <=> 4-Hydroxypropanolol [periplasm]

102. 4-Hydroxy Triazolam Glucuronide diffusion extracellular to periplasm (4OH_TRZ_GLCtex)
   4-Hydroxy Triazolam Glucuronide [extracellular space] <=> 4-Hydroxy Triazolam Glucuronide [periplasm]

103. Glucuronate transport in via proton symport 4-Hydroxy Triazolam Glucuronide, periplasmatic (4OH_TRZ_GLCt2pp)
   4-Hydroxy Triazolam Glucuronide [periplasm] + H+ [periplasm] => 4-Hydroxy Triazolam Glucuronide [cytosol] + H+ [cytosol]

104. beta-glucuronidase reaction product export 4-Hydroxytriazolam, periplasmatic (4OH_TRZtepp)
   4-Hydroxytriazolam [cytosol] => 4-Hydroxytriazolam [periplasm]

105. 4-Hydroxytriazolam diffusion extracellular to periplasm (4OH_TRZtex)
   4-Hydroxytriazolam [extracellular space] <=> 4-Hydroxytriazolam [periplasm]

106. 4-Hydroxyvoriconazole Glucuronide diffusion extracellular to periplasm (4OH_VCZ_GLCtex)
   4-Hydroxyvoriconazole Glucuronide [extracellular space] <=> 4-Hydroxyvoriconazole Glucuronide [periplasm]

107. Glucuronate transport in via proton symport 4-Hydroxyvoriconazole Glucuronide, periplasmatic (4OH_VCZ_GLCt2pp)
   4-Hydroxyvoriconazole Glucuronide [periplasm] + H+ [periplasm] => 4-Hydroxyvoriconazole Glucuronide [cytosol] + H+ [cytosol]

108. beta-glucuronidase reaction product export 4-Hydroxyvoriconazole, periplasmatic (4OH_VCZtepp)
   4-Hydroxyvoriconazole [cytosol] => 4-Hydroxyvoriconazole [periplasm]

109. 4-Hydroxyvoriconazole diffusion extracellular to periplasm (4OH_VCZtex)
   4-Hydroxyvoriconazole [extracellular space] <=> 4-Hydroxyvoriconazole [periplasm]

110. 5-aminosalicylic acid (Mesalamine) diffusion extracellular to periplasm (5ASAtex)
   5-Aminosalicylic Acid (Mesalamine) [extracellular space] <=> 5-Aminosalicylic Acid (Mesalamine) [periplasm]

111. 5-aminosalicylic acid permease, periplasmatic (5ASAppp)
   5-Aminosalicylic Acid (Mesalamine) [periplasm] <=> 5-Aminosalicylic Acid (Mesalamine) [cytosol]

112. 5-Fluorouracil diffusion extracellular to periplasm (5FURAtex)
   5-Fluorouracil [extracellular space] <=> 5-Fluorouracil [periplasm]

113. 5-Fluorouracil transport via Faciliated Diffusion, periplasmatic (5FURAtpp)
   5-Fluorouracil [periplasm] <=> 5-Fluorouracil [cytosol]

114. 5-Methyltetrahydrofolate diffusion extracellular to periplasm (5MTHFtex)
   5-Methyltetrahydrofolate [extracellular space] <=> 5-Methyltetrahydrofolate [periplasm]

115. 5-hydroxy-fluvastatin-glucuronide diffusion extracellular to periplasm (5OHFVSGLUtex)
   5-hydroxy-fluvastatin-glucuronide [extracellular space] <=> 5-hydroxy-fluvastatin-glucuronide [periplasm]

116. Glucuronate transport in via proton symport 5-hydroxy-fluvastatin-glucuronide, periplasmatic (5OHFVSGLUt2pp)
   5-hydroxy-fluvastatin-glucuronide [periplasm] + H+ [periplasm] => 5-hydroxy-fluvastatin-glucuronide [cytosol] + H+ [cytosol]

117. beta-glucuronidase reaction product export 5-hydroxy-fluvastatin, periplasmatic (5OHFVStepp)
   5-hydroxy-fluvastatin [cytosol] => 5-hydroxy-fluvastatin [periplasm]

118. 5-hydroxy-fluvastatin diffusion extracellular to periplasm (5OHFVStex)
   5-hydroxy-fluvastatin [extracellular space] <=> 5-hydroxy-fluvastatin [periplasm]

119. 5-Hydroxy-Sulfapyridine-O-Glucuronide diffusion extracellular to periplasm (5OH_SULFP_GLCtex)
   5-Hydroxy-Sulfapyridine-O-Glucuronide [extracellular space] <=> 5-Hydroxy-Sulfapyridine-O-Glucuronide [periplasm]

120. Glucuronate transport in via proton symport 5-Hydroxy-Sulfapyridine-O-Glucuronide, periplasmatic (5OH_SULFP_GLCt2pp)
   5-Hydroxy-Sulfapyridine-O-Glucuronide [periplasm] + H+ [periplasm] => 5-Hydroxy-Sulfapyridine-O-Glucuronide [cytosol] + H+ [cytosol]

121. beta-glucuronidase reaction product export 5-Hydroxy-Sulfapyridine, periplasmatic (5OH_SULFPtepp)
   5-Hydroxy-Sulfapyridine [cytosol] => 5-Hydroxy-Sulfapyridine [periplasm]

122. 5-Hydroxy-Sulfapyridine diffusion extracellular to periplasm (5OH_SULFPtex)
   5-Hydroxy-Sulfapyridine [extracellular space] <=> 5-Hydroxy-Sulfapyridine [periplasm]

123. 6-beta-OH-gliclazide-glucuronide diffusion extracellular to periplasm (6BHGLZGLCtex)
   6-beta-OH-gliclazide-glucuronide [extracellular space] <=> 6-beta-OH-gliclazide-glucuronide [periplasm]

124. Glucuronate transport in via proton symport 6-beta-OH-gliclazide-glucuronide, periplasmatic (6BHGLZGLCt2pp)
   6-beta-OH-gliclazide-glucuronide [periplasm] + H+ [periplasm] => 6-beta-OH-gliclazide-glucuronide [cytosol] + H+ [cytosol]

125. beta-glucuronidase reaction product export 6-beta-OH-gliclazide, periplasmatic (6BHGLZtepp)
   6-beta-OH-gliclazide [cytosol] => 6-beta-OH-gliclazide [periplasm]

126. 6-beta-OH-gliclazide diffusion extracellular to periplasm (6BHGLZtex)
   6-beta-OH-gliclazide [extracellular space] <=> 6-beta-OH-gliclazide [periplasm]

127. 6-hydroxy-fluvastatin-glucuronide diffusion extracellular to periplasm (6OHFVSGLUtex)
   6-hydroxy-fluvastatin-glucuronide [extracellular space] <=> 6-hydroxy-fluvastatin-glucuronide [periplasm]

128. Glucuronate transport in via proton symport 6-hydroxy-fluvastatin-glucuronide, periplasmatic (6OHFVSGLUt2pp)
   6-hydroxy-fluvastatin-glucuronide [periplasm] + H+ [periplasm] => 6-hydroxy-fluvastatin-glucuronide [cytosol] + H+ [cytosol]

129. beta-glucuronidase reaction product export 6-hydroxy-fluvastatin, periplasmatic (6OHFVStepp)
   6-hydroxy-fluvastatin [cytosol] => 6-hydroxy-fluvastatin [periplasm]

130. 6-hydroxy-fluvastatin diffusion extracellular to periplasm (6OHFVStex)
   6-hydroxy-fluvastatin [extracellular space] <=> 6-hydroxy-fluvastatin [periplasm]

131. 7-Aminoclonazepam diffusion extracellular to periplasm (7A_CZPtex)
   7-Aminoclonazepam [extracellular space] <=> 7-Aminoclonazepam [periplasm]

132. 7-beta-OH-gliclazide-glucuronide diffusion extracellular to periplasm (7BHGLZGLCtex)
   7-beta-OH-gliclazide-glucuronide [extracellular space] <=> 7-beta-OH-gliclazide-glucuronide [periplasm]

133. Glucuronate transport in via proton symport (in),7-beta-OH-gliclazide-glucuronide, periplasmatic (7BHGLZGLCt2pp)
   7-beta-OH-gliclazide-glucuronide [periplasm] + H+ [periplasm] => 7-beta-OH-gliclazide-glucuronide [cytosol] + H+ [cytosol]

134. beta-glucuronidase reaction product export,7-beta-OH-gliclazide, periplasmatic (7BHGLZtepp)
   7-beta-OH-gliclazide [cytosol] => 7-beta-OH-gliclazide [periplasm]

135. 7-beta-OH-gliclazide diffusion extracellular to periplasm (7BHGLZtex)
   7-beta-OH-gliclazide [extracellular space] <=> 7-beta-OH-gliclazide [periplasm]

136. 7-Dehydrochenodeoxycholate diffusion extracellular to periplasm (7DHCDCHOLtex)
   7-Dehydrochenodeoxycholate [extracellular space] <=> 7-Dehydrochenodeoxycholate [periplasm]

137. 3alpha,12alpha-Dihydroxy-7-oxo-5beta-cholanate diffusion extracellular to periplasm (7OCHOLATEtex)
   3alpha,12alpha-Dihydroxy-7-oxo-5beta-cholanate [extracellular space] <=> 3alpha,12alpha-Dihydroxy-7-oxo-5beta-cholanate [periplasm]

138. Bile acid transport, 7-Dehydrocholate, periplasmatic (BIACt4pp)
   3alpha,12alpha-Dihydroxy-7-oxo-5beta-cholanate [periplasm] + H+ [periplasm] <=> 3alpha,12alpha-Dihydroxy-7-oxo-5beta-cholanate [cytosol] + H+ [cytosol]

139. 7-hydroxy-Efavirenz Glucuronide diffusion extracellular to periplasm (7OH_EFV_GLCtex)
   7-hydroxy-Efavirenz Glucuronide [extracellular space] <=> 7-hydroxy-Efavirenz Glucuronide [periplasm]

140. Glucuronate transport in via proton symport 7-hydroxy-Efavirenz Glucuronide, periplasmatic (7OH_EFV_GLCt2pp)
   7-hydroxy-Efavirenz Glucuronide [periplasm] + H+ [periplasm] => 7-hydroxy-Efavirenz Glucuronide [cytosol] + H+ [cytosol]

141. beta-glucuronidase reaction product export 7-hydroxy-Efavirenz, periplasmatic (7OH_EFVtepp)
   7-hydroxy-Efavirenz [cytosol] => 7-hydroxy-Efavirenz [periplasm]

142. 7-hydroxy-Efavirenz diffusion extracellular to periplasm (7OH_EFVtex)
   7-hydroxy-Efavirenz [extracellular space] <=> 7-hydroxy-Efavirenz [periplasm]

143. 8,14-Dihydroxyefavirenz Glucuronide diffusion extracellular to periplasm (814DIOH_EFV_GLCtex)
   8,14-Dihydroxyefavirenz Glucuronide [extracellular space] <=> 8,14-Dihydroxyefavirenz Glucuronide [periplasm]

144. Glucuronate transport in via proton symport 8 14-Dihydroxyefavirenz Glucuronide, periplasmatic (814DIOH_EFV_GLCt2pp)
   8,14-Dihydroxyefavirenz Glucuronide [periplasm] + H+ [periplasm] => 8,14-Dihydroxyefavirenz Glucuronide [cytosol] + H+ [cytosol]

145. beta-glucuronidase reaction product export 8 14-Dihydroxyefavirenz, periplasmatic (814DIOH_EFVtepp)
   8,14-Dihydroxyefavirenz [cytosol] => 8,14-Dihydroxyefavirenz [periplasm]

146. 8,14-Dihydroxyefavirenz diffusion extracellular to periplasm (814DIOH_EFVtex)
   8,14-Dihydroxyefavirenz [extracellular space] <=> 8,14-Dihydroxyefavirenz [periplasm]

147. 8-hydroxy-Efavirenz Glucuronide diffusion extracellular to periplasm (8OH_EFV_GLCtex)
   8-hydroxy-Efavirenz Glucuronide [extracellular space] <=> 8-hydroxy-Efavirenz Glucuronide [periplasm]

148. Glucuronate transport in via proton symport 8-hydroxy-Efavirenz Glucuronide, periplasmatic (8OH_EFV_GLCt2pp)
   8-hydroxy-Efavirenz Glucuronide [periplasm] + H+ [periplasm] => 8-hydroxy-Efavirenz Glucuronide [cytosol] + H+ [cytosol]

149. beta-glucuronidase reaction product export 8-hydroxy-Efavirenz, periplasmatic (8OH_EFVtepp)
   8-hydroxy-Efavirenz [cytosol] => 8-hydroxy-Efavirenz [periplasm]

150. 8-hydroxy-Efavirenz diffusion extracellular to periplasm (8OH_EFVtex)
   8-hydroxy-Efavirenz [extracellular space] <=> 8-hydroxy-Efavirenz [periplasm]

151. N-Acetyl-5-Aminosalicylic Acid permease, periplasmatic (AC5ASAppp)
   N-Acetyl-5-Aminosalicylic Acid [cytosol] <=> N-Acetyl-5-Aminosalicylic Acid [periplasm]

152. N-Acetyl-5-Aminosalicylic Acid diffusion extracellular to periplasm (AC5ASAtex)
   N-Acetyl-5-Aminosalicylic Acid [extracellular space] <=> N-Acetyl-5-Aminosalicylic Acid [periplasm]

153. acetaldehyde diffusion extracellular to periplasm (ACALDtex)
   Acetaldehyde [extracellular space] <=> Acetaldehyde [periplasm]

154. Acetaldehyde Reversible Transport, periplasmatic (ACALDtpp)
   Acetaldehyde [periplasm] <=> Acetaldehyde [cytosol]

155. N-acetyl-D-glucosamine diffusion extracellular to periplasm (ACGAMtex)
   N-acetyl-D-glucosamine [extracellular space] <=> N-acetyl-D-glucosamine [periplasm]

156. N-Acetyl-D-glucosamine transport via PEP:Pyr PTS, periplasmatic (ACGAptspp)
   N-acetyl-D-glucosamine [periplasm] + Phosphoenolpyruvate [cytosol] => N-acetyl-D-glucosamine 6-phosphate(2-) [cytosol] + Pyruvate [cytosol]

157. N-Acetylisoniazid permease, periplasmatic (ACISNZDppp)
   N-Acetylisoniazid [cytosol] <=> N-Acetylisoniazid [periplasm]

158. N-Acetylisoniazid diffusion extracellular to periplasm (ACISNZDtex)
   N-Acetylisoniazid [extracellular space] <=> N-Acetylisoniazid [periplasm]

159. Acetaminophen glucuronide diffusion extracellular to periplasm (ACMPGLUtex)
   Acetaminophen glucuronide [extracellular space] <=> Acetaminophen glucuronide [periplasm]

160. Glucuronate transport in via proton symport Acetaminophen glucuronide, periplasmatic (ACMPGLUt2pp)
   Acetaminophen glucuronide [periplasm] + H+ [periplasm] => Acetaminophen glucuronide [cytosol] + H+ [cytosol]

161. Acetaminophen Glucuronide diffusion extracellular to periplasm (ACMP_GLCtex)
   Acetaminophen Glucuronide [extracellular space] <=> Acetaminophen Glucuronide [periplasm]

162. Glucuronate transport in via proton symport Acetaminophen Glucuronide, periplasmatic (ACMP_GLCt2pp)
   Acetaminophen Glucuronide [periplasm] + H+ [periplasm] => Acetaminophen Glucuronide [cytosol] + H+ [cytosol]

163. beta-glucuronidase reaction product export Acetaminophen, periplasmatic (ACMPtepp)
   acetaminophen/ paracetamol [cytosol] => acetaminophen/ paracetamol [periplasm]

164. acetaminophen/ paracetamol diffusion extracellular to periplasm (ACMPtex)
   acetaminophen/ paracetamol [extracellular space] <=> acetaminophen/ paracetamol [periplasm]

165. Acetyl 4-Aminobenzoylglycine Glucuronide diffusion extracellular to periplasm (AC_AMN_B_GLY_GLCtex)
   Acetyl 4-Aminobenzoylglycine Glucuronide [extracellular space] <=> Acetyl 4-Aminobenzoylglycine Glucuronide [periplasm]

166. Glucuronate transport in via proton symport Acetyl 4-Aminobenzoylglycine Glucuronide, periplasmatic (AC_AMN_B_GLY_GLCt2pp)
   Acetyl 4-Aminobenzoylglycine Glucuronide [periplasm] + H+ [periplasm] => Acetyl 4-Aminobenzoylglycine Glucuronide [cytosol] + H+ [cytosol]

167. beta-glucuronidase reaction product export Acetyl 4-Aminobenzoylglycine, periplasmatic (AC_AMN_B_GLYtepp)
   Acetyl 4-Aminobenzoylglycine [cytosol] => Acetyl 4-Aminobenzoylglycine [periplasm]

168. Acetyl 4-Aminobenzoylglycine diffusion extracellular to periplasm (AC_AMN_B_GLYtex)
   Acetyl 4-Aminobenzoylglycine [extracellular space] <=> Acetyl 4-Aminobenzoylglycine [periplasm]

169. acetate diffusion extracellular to periplasm (ACtex)
   Acetate [extracellular space] <=> Acetate [periplasm]

170. acetate transporter, periplasmatic (ACtrpp)
   Acetate [periplasm] <=> Acetate [cytosol]

171. Adenosine diffusion extracellular to periplasm (ADNtex)
   Adenosine [extracellular space] <=> Adenosine [periplasm]

172. Adenosine Transport Cnt3, periplasmatic (ADNCNT3tcpp)
   Adenosine [periplasm] + H+ [periplasm] <=> Adenosine [cytosol] + H+ [cytosol]

173. Adenosylcobalamin diffusion extracellular to periplasm (ADOCBLtex)
   Adenosylcobalamin [extracellular space] <=> Adenosylcobalamin [periplasm]

174. Adenosylcobalamin transport via ABC system, periplasmatic (ADOCBLabcpp)
   Adenosylcobalamin [periplasm] + ATP [cytosol] + H2O [cytosol] => Adenosylcobalamin [cytosol] + ADP [cytosol] + H+ [cytosol] + phosphate [cytosol]